SRR9206270.asm1 (Gibbons-Lab/2021_microbiome_course_data): Transport, Inner Membrane (part 2 of 2)
Organism: an organism or community that the file does not name
223 reactions and 82 genes.
The model file names no subsystems; reactions are grouped by the subsystem or pathway that their identifiers have in BiGG, VMH, KEGG or MetaCyc, so a group may be only a fragment of its pathway.

reaction | equation | compartment | EC | gene rule | PMID
Phosphatidate transport via ABC system (n-C14:0, periplasm) | ATP [cytosol] + H2O [cytosol] + 1,2-ditetradecanoyl-sn-glycerol 3-phosphate [cytosol] -> ADP [cytosol] + H+ [cytosol] + 1,2-ditetradecanoyl-sn-glycerol 3-phosphate [periplasm] + Phosphate [cytosol] | several | - | k141_120_32 | -
Phosphatidate transport via ABC system (n-C14:1, periplasm) | ATP [cytosol] + H2O [cytosol] + 1,2-ditetradec-7-enoyl-sn-glycerol 3-phosphate [cytosol] -> ADP [cytosol] + H+ [cytosol] + 1,2-ditetradec-7-enoyl-sn-glycerol 3-phosphate [periplasm] + Phosphate [cytosol] | several | - | k141_120_32 | -
Phosphatidate transport via ABC system (n-C16:0, periplasm) | ATP [cytosol] + H2O [cytosol] + 1,2-dihexadecanoyl-sn-glycerol 3-phosphate [cytosol] -> ADP [cytosol] + H+ [cytosol] + 1,2-dihexadecanoyl-sn-glycerol 3-phosphate [periplasm] + Phosphate [cytosol] | several | - | k141_120_32 | -
Phosphatidate transport via ABC system (n-C16:1, periplasm) | ATP [cytosol] + H2O [cytosol] + 1,2-dihexadec-9-enoyl-sn-glycerol 3-phosphate [cytosol] -> ADP [cytosol] + H+ [cytosol] + 1,2-dihexadec-9-enoyl-sn-glycerol 3-phosphate [periplasm] + Phosphate [cytosol] | several | - | k141_120_32 | -
Phosphatidate transport via ABC system (n-C18:0, periplasm) | ATP [cytosol] + H2O [cytosol] + 1,2-dioctadecanoyl-sn-glycerol 3-phosphate [cytosol] -> ADP [cytosol] + H+ [cytosol] + 1,2-dioctadecanoyl-sn-glycerol 3-phosphate [periplasm] + Phosphate [cytosol] | several | - | k141_120_32 | -
Phosphatidate transport via ABC system (n-C18:1, periplasm) | ATP [cytosol] + H2O [cytosol] + 1,2-dioctadec-11-enoyl-sn-glycerol 3-phosphate [cytosol] -> ADP [cytosol] + H+ [cytosol] + 1,2-dioctadec-11-enoyl-sn-glycerol 3-phosphate [periplasm] + Phosphate [cytosol] | several | - | k141_120_32 | -
Phosphatidylethanolamine transport via ABC system (n-C12:0, periplasm) | ATP [cytosol] + H2O [cytosol] + Phosphatidylethanolamine (didodecanoyl, n-C12:0) [cytosol] -> ADP [cytosol] + H+ [cytosol] + Phosphatidylethanolamine (didodecanoyl, n-C12:0) [periplasm] + Phosphate [cytosol] | several | - | k141_120_32 | -
Phosphatidylethanolamine transport via ABC system (n-C14:0, periplasm) | ATP [cytosol] + H2O [cytosol] + Phosphatidylethanolamine (ditetradecanoyl, n-C14:0) [cytosol] -> ADP [cytosol] + H+ [cytosol] + Phosphatidylethanolamine (ditetradecanoyl, n-C14:0) [periplasm] + Phosphate [cytosol] | several | - | k141_120_32 | -
Phosphatidylethanolamine transport via ABC system (n-C14:1, periplasm) | ATP [cytosol] + H2O [cytosol] + Phosphatidylethanolamine (ditetradec-7-enoyl, n-C14:1) [cytosol] -> ADP [cytosol] + H+ [cytosol] + Phosphatidylethanolamine (ditetradec-7-enoyl, n-C14:1) [periplasm] + Phosphate [cytosol] | several | - | k141_120_32 | -
Phosphatidylethanolamine transport via ABC system (n-C16:0, periplasm) | ATP [cytosol] + H2O [cytosol] + Phosphatidylethanolamine (dihexadecanoyl, n-C16:0) [cytosol] -> ADP [cytosol] + H+ [cytosol] + Phosphatidylethanolamine (dihexadecanoyl, n-C16:0) [periplasm] + Phosphate [cytosol] | several | - | k141_120_32 | -
Phosphatidylethanolamine transport via ABC system (n-C16:1, periplasm) | ATP [cytosol] + H2O [cytosol] + Phosphatidylethanolamine (dihexadec-9enoyl, n-C16:1) [cytosol] -> ADP [cytosol] + H+ [cytosol] + Phosphatidylethanolamine (dihexadec-9enoyl, n-C16:1) [periplasm] + Phosphate [cytosol] | several | - | k141_120_32 | -
Phosphatidylethanolamine transport via ABC system (n-C18:0, periplasm) | ATP [cytosol] + H2O [cytosol] + Phosphatidylethanolamine (dioctadecanoyl, n-C18:0) [cytosol] -> ADP [cytosol] + H+ [cytosol] + Phosphatidylethanolamine (dioctadecanoyl, n-C18:0) [periplasm] + Phosphate [cytosol] | several | - | k141_120_32 | -
Phosphatidylethanolamine transport via ABC system (n-C18:1, periplasm) | ATP [cytosol] + H2O [cytosol] + Phosphatidylethanolamine (dioctadec-11-enoyl, n-C18:1) [cytosol] -> ADP [cytosol] + H+ [cytosol] + Phosphatidylethanolamine (dioctadec-11-enoyl, n-C18:1) [periplasm] + Phosphate [cytosol] | several | - | k141_120_32 | -
Phosphatidylglycerol transport via ABC system (n-C12:0, periplasm) | ATP [cytosol] + H2O [cytosol] + Phosphatidylglycerol (didodecanoyl, n-C12:0) [cytosol] -> ADP [cytosol] + H+ [cytosol] + Phosphatidylglycerol (didodecanoyl, n-C12:0) [periplasm] + Phosphate [cytosol] | several | - | k141_120_32 | -
Phosphatidylglycerol transport via ABC system (n-C14:0, periplasm) | ATP [cytosol] + H2O [cytosol] + Phosphatidylglycerol (ditetradecanoyl, n-C14:0) [cytosol] -> ADP [cytosol] + H+ [cytosol] + Phosphatidylglycerol (ditetradecanoyl, n-C14:0) [periplasm] + Phosphate [cytosol] | several | - | k141_120_32 | -
Phosphatidylglycerol transport via ABC system (n-C14:1, periplasm) | ATP [cytosol] + H2O [cytosol] + Phosphatidylglycerol (ditetradec-7-enoyl, n-C14:1) [cytosol] -> ADP [cytosol] + H+ [cytosol] + Phosphatidylglycerol (ditetradec-7-enoyl, n-C14:1) [periplasm] + Phosphate [cytosol] | several | - | k141_120_32 | -
Phosphatidylglycerol transport via ABC system (n-C16:0, periplasm) | ATP [cytosol] + H2O [cytosol] + Phosphatidylglycerol (dihexadecanoyl, n-C16:0) [cytosol] -> ADP [cytosol] + H+ [cytosol] + Phosphatidylglycerol (dihexadecanoyl, n-C16:0) [periplasm] + Phosphate [cytosol] | several | - | k141_120_32 | -
Phosphatidylglycerol transport via ABC system (n-C16:1, periplasm) | ATP [cytosol] + H2O [cytosol] + Phosphatidylglycerol (dihexadec-9-enoyl, n-C16:1) [cytosol] -> ADP [cytosol] + H+ [cytosol] + Phosphatidylglycerol (dihexadec-9-enoyl, n-C16:1) [periplasm] + Phosphate [cytosol] | several | - | k141_120_32 | -
Phosphatidylglycerol transport via ABC system (n-C18:0, periplasm) | ATP [cytosol] + H2O [cytosol] + Phosphatidylglycerol (dioctadecanoyl, n-C18:0) [cytosol] -> ADP [cytosol] + H+ [cytosol] + Phosphatidylglycerol (dioctadecanoyl, n-C18:0) [periplasm] + Phosphate [cytosol] | several | - | k141_120_32 | -
Phosphatidylglycerol transport via ABC system (n-C18:1, periplasm) | ATP [cytosol] + H2O [cytosol] + Phosphatidylglycerol (dioctadec-11-enoyl, n-C18:1) [cytosol] -> ADP [cytosol] + H+ [cytosol] + Phosphatidylglycerol (dioctadec-11-enoyl, n-C18:1) [periplasm] + Phosphate [cytosol] | several | - | k141_120_32 | -
Phosphatidylglycerophosphate transport via ABC system (n-C12:0, periplasm) | ATP [cytosol] + H2O [cytosol] + Phosphatidylglycerophosphate (didodecanoyl, n-C12:0) [cytosol] -> ADP [cytosol] + H+ [cytosol] + Phosphatidylglycerophosphate (didodecanoyl, n-C12:0) [periplasm] + Phosphate [cytosol] | several | - | k141_120_32 | -
Phosphatidylglycerophosphate transport via ABC system (n-C14:0, periplasm) | ATP [cytosol] + H2O [cytosol] + Phosphatidylglycerophosphate (ditetradecanoyl, n-C14:0) [cytosol] -> ADP [cytosol] + H+ [cytosol] + Phosphatidylglycerophosphate (ditetradecanoyl, n-C14:0) [periplasm] + Phosphate [cytosol] | several | - | k141_120_32 | -
Phosphatidylglycerophosphate transport via ABC system (n-C14:1, periplasm) | ATP [cytosol] + H2O [cytosol] + Phosphatidylglycerophosphate (ditetradec-7-enoyl, n-C14:1) [cytosol] -> ADP [cytosol] + H+ [cytosol] + Phosphatidylglycerophosphate (ditetradec-7-enoyl, n-C14:1) [periplasm] + Phosphate [cytosol] | several | - | k141_120_32 | -
Phosphatidylglycerophosphate transport via ABC system (n-C16:0, periplasm) | ATP [cytosol] + H2O [cytosol] + Phosphatidylglycerophosphate (dihexadecanoyl, n-C16:0) [cytosol] -> ADP [cytosol] + H+ [cytosol] + Phosphatidylglycerophosphate (dihexadecanoyl, n-C16:0) [periplasm] + Phosphate [cytosol] | several | - | k141_120_32 | -
Phosphatidylglycerophosphate transport via ABC system (n-C16:1, periplasm) | ATP [cytosol] + H2O [cytosol] + Phosphatidylglycerophosphate (dihexadec-9-enoyl, n-C16:1) [cytosol] -> ADP [cytosol] + H+ [cytosol] + Phosphatidylglycerophosphate (dihexadec-9-enoyl, n-C16:1) [periplasm] + Phosphate [cytosol] | several | - | k141_120_32 | -
Phosphatidylglycerophosphate transport via ABC system (n-C18:0, periplasm) | ATP [cytosol] + H2O [cytosol] + Phosphatidylglycerophosphate (dioctadecanoyl, n-C18:0) [cytosol] -> ADP [cytosol] + H+ [cytosol] + Phosphatidylglycerophosphate (dioctadecanoyl, n-C18:0) [periplasm] + Phosphate [cytosol] | several | - | k141_120_32 | -
Phosphatidylglycerophosphate transport via ABC system (n-C18:1, periplasm) | ATP [cytosol] + H2O [cytosol] + Phosphatidylglycerophosphate (dioctadec-11-enoyl, n-C18:1) [cytosol] -> ADP [cytosol] + H+ [cytosol] + Phosphatidylglycerophosphate (dioctadec-11-enoyl, n-C18:1) [periplasm] + Phosphate [cytosol] | several | - | k141_120_32 | -
Phosphate transport in via three Na+ symporter (periplasm) | 3 Sodium [periplasm] + Phosphate [periplasm] -> 3 Sodium [cytosol] + Phosphate [cytosol] | several | - | k141_53_13 | -
Inorganic diphosphatase (one proton translocation) (periplasm) | H2O [cytosol] + Diphosphate [cytosol] -> H+ [periplasm] + 2 Phosphate [cytosol] | several | 3.6.1.1 | k141_120_6 | -
L-Prolinylglycine (Pro-Gly) transport via ABC system (periplasm) | ATP [cytosol] + H2O [cytosol] + L-Prolinylglycine [periplasm] -> ADP [cytosol] + H+ [cytosol] + Phosphate [cytosol] + L-Prolinylglycine [cytosol] | several | - | k141_22_197 | -
L-proline transport via ABC system (periplasm) | ATP [cytosol] + H2O [cytosol] + L-Proline [periplasm] -> ADP [cytosol] + H+ [cytosol] + Phosphate [cytosol] + L-Proline [cytosol] | several | - | k141_122_5 or k141_5_33 or k141_97_56 or (k141_122_5 and k141_122_6) or (k141_122_5 and k141_122_6 and k141_122_7) | -
Putrescine transport via ABC system (periplasm) | ATP [cytosol] + H2O [cytosol] + Putrescine [periplasm] -> ADP [cytosol] + H+ [cytosol] + Phosphate [cytosol] + Putrescine [cytosol] | several | 3.6.3.31 | k141_1_16 or (k141_1_16 and k141_1_17) or (k141_1_16 and k141_1_18) or (k141_1_18 and k141_42_32) or (k141_1_16 and k141_1_17 and k141_1_18) or (k141_1_17 and k141_1_18 and k141_42_32) or (k141_1_17 and k141_1_18 and k141_83_15) | -
P methyltoluene passive diffusion | P-methyltoluene [periplasm] -> P-methyltoluene [cytosol] | several | - | - | -
R 3 Hydroxyphenyl acid transport diffusion C100   periplasm | 3 Hydroxy 10 phenyldecanoic acid [periplasm] <-> 3 Hydroxy 10 phenyldecanoic acid [cytosol] | several | - | - | -
R 3 Hydroxyphenyl acid transport diffusion C50   periplasm | 3 Hydroxy 5 phenylpentanoic acic [periplasm] <-> 3 Hydroxy 5 phenylpentanoic acic [cytosol] | several | - | - | -
R 3 Hydroxyphenyl acid transport diffusion C60   periplasm | 3 Hydroxy 6 phenylhexanoic acid [periplasm] <-> 3 Hydroxy 6 phenylhexanoic acid [cytosol] | several | - | - | -
R 3 Hydroxyphenyl acid transport diffusion C70   periplasm | 3 Hydroxy 7 phenylheptanoic acid [periplasm] <-> 3 Hydroxy 7 phenylheptanoic acid [cytosol] | several | - | - | -
R 3 Hydroxyphenyl acid transport diffusion C80   periplasm | 3 Hydroxy 8 phenyloctanoic acid [periplasm] <-> 3 Hydroxy 8 phenyloctanoic acid [cytosol] | several | - | - | -
R 3 Hydroxyphenyl acid transport diffusion C90   periplasm | 3 Hydroxy 9 phenylnonanoic acid [periplasm] <-> 3 Hydroxy 9 phenylnonanoic acid [cytosol] | several | - | - | -
D-ribose transport via ABC system (periplasm) | ATP [cytosol] + H2O [cytosol] + D-Ribose [periplasm] -> ADP [cytosol] + H+ [cytosol] + Phosphate [cytosol] + D-Ribose [cytosol] | several | 3.6.3.17 | k141_120_11 or k141_57_27 or k141_68_201 | -
L-rhamnose transport via proton symport (periplasm) | H+ [periplasm] + L-Rhamnose [periplasm] -> H+ [cytosol] + L-Rhamnose [cytosol] | several | - | k141_14_87 | -
Salmochelin S4 transport via ABC system periplasm | ATP [cytosol] + H2O [cytosol] + Salmochelin-S4 [cytosol] -> ADP [cytosol] + H+ [cytosol] + Phosphate [cytosol] + Salmochelin-S4 [periplasm] | several | - | k141_120_32 | -
Sulfite transport via ABC system (periplasm) | ATP [cytosol] + H2O [cytosol] + Sulfite [periplasm] -> ADP [cytosol] + H+ [cytosol] + Phosphate [cytosol] + Sulfite [cytosol] | several | - | k141_50_113 | -
Sulfate transport via sodium symport | Sodium [periplasm] + Sulfate [periplasm] -> Sodium [cytosol] + Sulfate [cytosol] | several | - | k141_57_3 | -
Sucrose transport via PEP:Pyr  (periplasm) | Phosphoenolpyruvate [cytosol] + Sucrose [periplasm] -> Pyruvate [cytosol] + Sucrose 6-phosphate [cytosol] | several | - | k141_95_42 | -
D-tartrate transport via proton symport (3 H) (periplasm) | 3 H+ [periplasm] + D-tartrate [periplasm] -> 3 H+ [cytosol] + D-tartrate [cytosol] | several | - | k141_52_7 | -
Thymidine transport in via proton symport (periplasm) | H+ [periplasm] + Thymidine [periplasm] -> H+ [cytosol] + Thymidine [cytosol] | several | - | k141_108_55 | -
L-threonine transport via ABC system (periplasm) | ATP [cytosol] + H2O [cytosol] + L-Threonine [periplasm] -> ADP [cytosol] + H+ [cytosol] + Phosphate [cytosol] + L-Threonine [cytosol] | several | - | k141_50_115 or (k141_50_115 and k141_57_27) | -
Trinitrotoluene transport via diffusion  periplasm to cytosol  irreversible | 2 4 6 Trinitrotoluene [periplasm] -> 2 4 6 Trinitrotoluene [cytosol] | several | - | - | -
Toluene transport via diffusion | Toluene [periplasm] -> Toluene [cytosol] | several | - | - | -
Trehalose transport via PEP:Pyr PTS (periplasm) | Phosphoenolpyruvate [cytosol] + Trehalose [periplasm] -> Pyruvate [cytosol] + Alpha,alpha'-Trehalose 6-phosphate [cytosol] | several | 2.7.1.69 | k141_95_42 | -
Tetracycline transport | H+ [periplasm] + Tetracycline [periplasm] -> H+ [cytosol] + Tetracycline [cytosol] | several | - | - | -
Uric acid transporter | H+ [periplasm] + Urate [periplasm] -> H+ [cytosol] + Urate [cytosol] | several | - | k141_14_26 | -
Uracil transport in via proton symport (periplasm) | H+ [periplasm] + Uracil [periplasm] -> H+ [cytosol] + Uracil [cytosol] | several | - | k141_14_26 or k141_58_122 | -
Urea transport via facilitate diffusion (periplasm) | Urea [periplasm] <-> Urea [cytosol] | several | - | k141_87_166 | -
Uridine transport in via proton symport (periplasm) | H+ [periplasm] + Uridine [periplasm] -> H+ [cytosol] + Uridine [cytosol] | several | - | k141_108_55 | -
L-valine transport via ABC system (periplasm) | ATP [cytosol] + H2O [cytosol] + L-Valine [periplasm] -> ADP [cytosol] + H+ [cytosol] + Phosphate [cytosol] + L-Valine [cytosol] | several | - | k141_50_115 or k141_97_56 or (k141_50_115 and k141_57_27) or (k141_50_115 and k141_5_33) | -
Xanthine transport in via proton symport (periplasm) | H+ [periplasm] + Xanthine [periplasm] -> H+ [cytosol] + Xanthine [cytosol] | several | - | k141_14_26 or k141_58_122 | -
Xanthosine transport via proton symport (periplasm) | H+ [periplasm] + Xanthosine [periplasm] -> H+ [cytosol] + Xanthosine [cytosol] | several | - | k141_108_55 | -
D-xylose transport in via proton symport (periplasm) | H+ [periplasm] + D-Xylose [periplasm] -> H+ [cytosol] + D-Xylose [cytosol] | several | - | k141_108_119 or k141_66_103 | -
4-hydroxybenzoate transport out via antiporter | 4-Hydroxybenzoate [cytosol] + H+ [periplasm] -> 4-Hydroxybenzoate [periplasm] + H+ [cytosol] | several | - | k141_26_1 | -
UHBZ1t LPAREN pp RPAREN | 4-Hydroxybenzoate [periplasm] + H+ [periplasm] -> 4-Hydroxybenzoate [cytosol] + H+ [cytosol] | several | - | - | -
Autoinducer-2 ABC transporter | ATP [cytosol] + H2O [cytosol] + (2R,4S)-2-methyl-2,3,3,4-tetrahydroxytetrahydrofuran [periplasm] -> ADP [cytosol] + H+ [cytosol] + (2R,4S)-2-methyl-2,3,3,4-tetrahydroxytetrahydrofuran [cytosol] + Phosphate [cytosol] | several | - | k141_57_27 | -
Quorum signal AI-2 exporter | (2R,4S)-2-methyl-2,3,3,4-tetrahydroxytetrahydrofuran [cytosol] -> (2R,4S)-2-methyl-2,3,3,4-tetrahydroxytetrahydrofuran [periplasm] | several | - | - | -
L-arabinose transport via ABC system (periplasm) | L-Arabinose [periplasm] + ATP [cytosol] + H2O [cytosol] -> ADP [cytosol] + L-Arabinose [cytosol] + H+ [cytosol] + Phosphate [cytosol] | several | 3.6.3.17 | k141_119_181 or k141_68_201 | -
L-arabinose transport via proton antiport (periplasm) | L-Arabinose [cytosol] + H+ [periplasm] -> L-Arabinose [periplasm] + H+ [cytosol] | several | - | k141_71_62 | -
L-arabinose transport via proton symport (periplasm) | L-Arabinose [periplasm] + H+ [periplasm] -> L-Arabinose [cytosol] + H+ [cytosol] | several | - | k141_85_104 | -
Arsenate reversible transport via symport (periplasm) | Arsenate [periplasm] + H+ [periplasm] -> Arsenate [cytosol] + H+ [cytosol] | several | - | k141_112_34 | -
Arsenate transporter via sodium antiport (periplasm) | Arsenate [cytosol] + Sodium [periplasm] -> Arsenate [periplasm] + Sodium [cytosol] | several | - | k141_66_94 | -
Cadmium (Cd+2) transport out via proton antiport (periplasm) | Cadmium [cytosol] + H+ [periplasm] + Potassium [periplasm] -> Cadmium [periplasm] + H+ [cytosol] + Potassium [cytosol] | several | - | k141_91_16 or (k141_58_128 and k141_68_205) | -
Ammonium transport out via K+ antiport (periplasm) | Potassium [cytosol] + Ammonium [periplasm] -> Potassium [periplasm] + Ammonium [cytosol] | several | - | k141_57_8 | -
Cobalt transport out via proton antiporter (periplasm) | Co2+ [cytosol] + H+ [periplasm] + Potassium [periplasm] -> Co2+ [periplasm] + H+ [cytosol] + Potassium [cytosol] | several | - | k141_91_16 or (k141_58_128 and k141_68_205) | -
Iron(II) transport out via antiport (periplasm) | Fe2+ [cytosol] + H+ [periplasm] + Potassium [periplasm] -> Fe2+ [periplasm] + H+ [cytosol] + Potassium [cytosol] | several | - | k141_91_16 or (k141_58_128 and k141_68_205) | -
Iron (II) transport via ABC system (GTP) (periplasm) | Fe2+ [periplasm] + GTP [cytosol] + H2O [cytosol] -> Fe2+ [cytosol] + GDP [cytosol] + H+ [cytosol] + Phosphate [cytosol] | several | - | k141_42_199 | -
H+/K+ gastric/non-gastric P-ATPase and ABC ATPase (periplasm) | ATP [cytosol] + H2O [cytosol] + Potassium [periplasm] -> ADP [cytosol] + H+ [periplasm] + Potassium [cytosol] + Phosphate [cytosol] | several | 3.6.3.10, 3.6.3.12 | k141_35_1 and k141_35_2 and k141_35_3 | -
Nickel transport out via antiport (periplasm) | H+ [periplasm] + Potassium [periplasm] + Nickel [cytosol] -> H+ [cytosol] + Potassium [cytosol] + Nickel [periplasm] | several | - | k141_91_16 or (k141_58_128 and k141_68_205) | -
Zinc transport out via antiport (periplasm) | H+ [periplasm] + Potassium [periplasm] + Zinc [cytosol] -> H+ [cytosol] + Potassium [cytosol] + Zinc [periplasm] | several | - | k141_91_16 or (k141_58_128 and k141_68_205) | -
D-carnitine transport via ABC system (periplasm) | ATP [cytosol] + D-Carnitine [periplasm] + H2O [cytosol] -> ADP [cytosol] + D-Carnitine [cytosol] + H+ [cytosol] + Phosphate [cytosol] | several | - | (k141_122_5 and k141_122_6) or (k141_122_5 and k141_122_6 and k141_122_7) | -
L-carnitine/D-carnitine antiporter (periplasm) | D-Carnitine [cytosol] + L-Carnitine [periplasm] -> D-Carnitine [periplasm] + L-Carnitine [cytosol] | several | - | - | -
Chromate transport via ABC system (periplasm) | ATP [cytosol] + Chromate [periplasm] + H2O [cytosol] -> ADP [cytosol] + Chromate [cytosol] + H+ [cytosol] + Phosphate [cytosol] | several | - | k141_50_113 | -
Chromate transport out via proton antiport (cytoplasm to periplasm) | Chromate [cytosol] + H+ [periplasm] -> Chromate [periplasm] + H+ [cytosol] | several | - | k141_109_10 | -
L-cysteine export via ABC system (cytoplasm to periplasm) | ATP [cytosol] + L-Cysteine [cytosol] + H2O [cytosol] -> ADP [cytosol] + L-Cysteine [periplasm] + H+ [cytosol] + Phosphate [cytosol] | several | 3.6.3.21 | k141_108_14 or k141_120_32 or (k141_108_14 and k141_16_23) or (k141_120_32 and k141_16_23) or (k141_16_23 and k141_1_1) | -
L-cysteine uptake via ABC system (periplasm) | ATP [cytosol] + L-Cysteine [periplasm] + H2O [cytosol] -> ADP [cytosol] + L-Cysteine [cytosol] + H+ [cytosol] + Phosphate [cytosol] | several | 3.6.3.21 | k141_120_11 | -
D-arabinose transport via ABC system (periplasm) | D Arabinose [periplasm] + ATP [cytosol] + H2O [cytosol] -> ADP [cytosol] + D Arabinose [cytosol] + H+ [cytosol] + Phosphate [cytosol] | several | - | k141_119_181 | -
D-arabinose transport via proton antiport (periplasm) | D Arabinose [cytosol] + H+ [periplasm] -> D Arabinose [periplasm] + H+ [cytosol] | several | - | k141_71_62 | -
D-arabinose transport via proton symport (periplasm) | D Arabinose [periplasm] + H+ [periplasm] -> D Arabinose [cytosol] + H+ [cytosol] | several | - | k141_85_104 | -
Glycine betaine transport via ABC system (periplasm) | ATP [cytosol] + Glycine betaine [periplasm] + H2O [cytosol] -> ADP [cytosol] + Glycine betaine [cytosol] + H+ [cytosol] + Phosphate [cytosol] | several | - | k141_122_5 or (k141_122_5 and k141_122_6) or (k141_122_5 and k141_122_6 and k141_122_7) | -
Glycine betaine transport via proton antiport (periplasm) | Glycine betaine [cytosol] + H+ [periplasm] -> Glycine betaine [periplasm] + H+ [cytosol] | several | - | - | -
Glycine transport in via sodium symport (periplasm) | Glycine [periplasm] + Sodium [periplasm] -> Glycine [cytosol] + Sodium [cytosol] | several | - | k141_14_29 | -
Glycine transport via facillitated diffusion | Glycine [cytosol] <-> Glycine [periplasm] | several | - | k141_87_166 | -
Glutathione export via ABC system (cytoplasm to periplasm) | ATP [cytosol] + Reduced glutathione [cytosol] + H2O [cytosol] -> ADP [cytosol] + Reduced glutathione [periplasm] + H+ [cytosol] + Phosphate [cytosol] | several | - | k141_108_14 or k141_120_32 or (k141_108_14 and k141_16_23) or (k141_120_32 and k141_16_23) or (k141_16_23 and k141_1_1) | -
Reduced glutathione via ABC system (periplasm) | ATP [cytosol] + Reduced glutathione [periplasm] + H2O [cytosol] -> ADP [cytosol] + Reduced glutathione [cytosol] + H+ [cytosol] + Phosphate [cytosol] | several | - | k141_98_2 | -
L-lysine transport via ABC system (periplasm) | ATP [cytosol] + H2O [cytosol] + L-Lysine [periplasm] -> ADP [cytosol] + H+ [cytosol] + L-Lysine [cytosol] + Phosphate [cytosol] | several | 3.6.3.21 | k141_120_11 or k141_50_113 | -
L-lysine transport out via proton antiport (cytoplasm to periplasm) | H+ [periplasm] + L-Lysine [cytosol] -> H+ [cytosol] + L-Lysine [periplasm] | several | - | k141_58_86 | -
Melibiose transport in via symport (periplasm) | H+ [periplasm] + Melibiose [periplasm] -> H+ [cytosol] + Melibiose [cytosol] | several | - | - | -
Melibiose transport in via antiport (periplasm) | H+ [periplasm] + Melibiose [cytosol] -> H+ [cytosol] + Melibiose [periplasm] | several | - | k141_71_62 | -
Manganese transport in via permease (no H+) | Manganese [cytosol] -> Manganese [periplasm] | several | - | k141_101_176 | -
Manganese (Mn+2) transport in via proton symport (periplasm) | H+ [periplasm] + Manganese [periplasm] -> H+ [cytosol] + Manganese [cytosol] | several | - | k141_37_14 or k141_95_59 | -
Protoheme transport via ABC system  periplasm to cytosol | ATP [cytosol] + H2O [cytosol] + Protoheme [periplasm] -> ADP [cytosol] + H+ [cytosol] + Protoheme [cytosol] + Phosphate [cytosol] | several | - | k141_5_86 and k141_68_264 | -
Protoheme transport via ABC system (periplasm) | ATP [cytosol] + H2O [cytosol] + Protoheme [cytosol] -> ADP [cytosol] + H+ [cytosol] + Protoheme [periplasm] + Phosphate [cytosol] | several | 3.6.3.41 | k141_98_2 | -
Spermidine transport via ABC system (periplasm) | ATP [cytosol] + H2O [cytosol] + Spermidine [periplasm] -> ADP [cytosol] + H+ [cytosol] + Phosphate [cytosol] + Spermidine [cytosol] | several | 3.6.3.31 | k141_1_16 or (k141_1_16 and k141_1_17) or (k141_1_16 and k141_1_18) or (k141_1_16 and k141_1_17 and k141_1_18) | -
Spermidine transport out via proton antiport (periplasm) | H+ [periplasm] + Spermidine [cytosol] -> H+ [cytosol] + Spermidine [periplasm] | several | - | - | -